Taurine and hypotaurine metabolism in Mycobacterium fragae
Subsystem of 1260918.5 (emmamglass/ProbioticsAndWomensHealth), a genome-scale metabolic model of Mycobacterium fragae. It holds 6 reactions and 6 genes.
The model file names no subsystems; reactions are grouped by the subsystem or pathway that their identifiers have in BiGG, VMH, KEGG or MetaCyc, so a group may be only a fragment of its pathway.
Identifiers like mnv:MNVI_21860 are KEGG genes, often of other species, which seem to stand in for this genome's matching genes.

1. Acetate Kinase (Ec:2.7.2.1), EC 2.7.2.15
   ATP + Acetate ⇌ Acetylphosphate + ADP  (cytosol)
   Genes: mnv:MNVI_21860

2. Acetyl-Coa:Phosphate Acetyltransferase, EC 2.3.1.8
   Phosphate + Acetyl-CoA ⇌ CoA + Acetylphosphate  (cytosol)
   Genes: mnv:MNVI_21850

3. 3-Sulfino-L-alanine carboxy-lyase, EC 4.1.1.15, 4.1.1.29
   H+ + 3-Sulfinoalanine → Hypotaurine + CO2  (cytosol)
   Genes: mnv:MNVI_26540

4. 3-Sulfo-L-Alanine Carboxy-Lyase (Taurine-Forming), EC 4.1.1.-, 4.1.1.15, 4.1.1.29
   H+ + L-Cysteate → CO2 + Taurine  (cytosol)
   Genes: mnv:MNVI_26540

5. (5-L-Glutamyl)-Peptide:Taurine 5-Glutamyltransferase, EC 2.3.2.2
   Taurine + (5-L-Glutamyl)-peptide ⇌ 5-Glutamyl-taurine + Peptide  (cytosol)
   Genes: amd:AMED_0106 or mhad:B586_05195

6. Taurine, 2-oxoglutarate:O2 oxidoreductase (sulfite-forming), EC 1.14.11.17
   O2 + 2-Oxoglutarate + Taurine → Aminoacetaldehyde + CO2 + Succinate + Sulfite  (cytosol)
   Genes: aci:ACIAD1592